Path2Models BMID000000141842: Citrate cycle (TCA cycle)
Organism: Alkaliphilus metalliredigens (strain QYMF)
24 reactions and 57 genes.
The model assigns no subsystems; reactions are grouped by the KEGG pathway of their KEGG reaction, so a group may be only a fragment of its pathway. Arrows are two-way because the pipeline did not curate directions.

1. isocitrate hydro-lyase (cis-aconitate-forming) (MNXR30609_i), EC 4.2.1.3
   H2O + cis-aconitate(3-) <-> isocitrate(3-)  (intracellular)
   Genes: Amet_1320 or Amet_3214

2. Isocitrate:NAD+ oxidoreductase (decarboxylating) (MNXR31728_i), EC 1.1.1.286, 1.1.1.41
   NAD(+) + isocitrate(3-) <-> NADH(2-) + CO(2) + 2-oxoglutarate  (intracellular)
   Genes: Amet_1319

3. 2-oxoglutarate:ferredoxin oxidoreductase (decarboxylating) (MNXR3972_i), EC 1.2.7.3
   2 H(+) + CO(2) + 2 reduced ferredoxin + succinyl-CoA(5-) <-> CoA + 2 oxidized ferredoxin + 2-oxoglutarate  (intracellular)
   Genes: Amet_1198 or Amet_1199 or Amet_1212 or Amet_1213 or Amet_2632 or Amet_2633 or Amet_2634 or Amet_2635 or Amet_4303 or Amet_4304 or Amet_4305 or Amet_4306 or Amet_1254 or Amet_2023

4. R00621 (MNXR59171_i), EC 1.2.4.2
   2 H(+) + 2-oxoglutarate + Thiamine diphosphate <-> CO(2) + 3-Carboxy-1-hydroxypropyl-ThPP  (intracellular)
   Genes: Amet_1198 or Amet_1199 or Amet_1212 or Amet_1213 or Amet_1254 or Amet_2023 or Amet_2632 or Amet_2633 or Amet_2634 or Amet_2635 or Amet_4303 or Amet_4304 or Amet_4305 or Amet_4306

5. R03316 (MNXR59473_i), EC 1.2.4.2
   [Dihydrolipoyllysine-residue succinyltransferase] S-succinyldihydrolipoyllysine + Thiamine diphosphate <-> 3-Carboxy-1-hydroxypropyl-ThPP + Enzyme N6-(lipoyl)lysine  (intracellular)
   Genes: Amet_1198 or Amet_1199 or Amet_1212 or Amet_1213 or Amet_1254 or Amet_2023 or Amet_2632 or Amet_2633 or Amet_2634 or Amet_2635 or Amet_4303 or Amet_4304 or Amet_4305 or Amet_4306

6. R03270 (MNXR59470_i), EC 1.2.4.1
   H(+) + [Dihydrolipoyllysine-residue acetyltransferase] S-acetyldihydrolipoyllysine + Thiamine diphosphate <-> 2-Hydroxyethyl-ThPP + Enzyme N6-(lipoyl)lysine  (intracellular)
   Genes: Amet_1251 or Amet_1252 or Amet_1253 or Amet_1254 or Amet_2023

7. pyruvate:thiamin diphosphate acetaldehydetransferase (decarboxylating) (MNXR59103_i), EC 1.2.4.1, 2.2.1.6, 4.1.1.1
   H(+) + H(+) + pyruvate + Thiamine diphosphate <-> CO(2) + 2-Hydroxyethyl-ThPP  (intracellular)
   Genes: Amet_1251 or Amet_1252 or Amet_3400 or Amet_3403 or Amet_3418 or Amet_3419 or Amet_1253 or Amet_1254 or Amet_2023 or MetaCyc_GI5P_1276_MONOMER

8. pyruvate:ferredoxin 2-oxidoreductase (CoA-acetylating) (MNXR56605_i), EC 1.2.7.-, 1.2.7.1
   H(+) + CO(2) + reduced ferredoxin + acetyl-CoA(4-) <-> CoA + oxidized ferredoxin + pyruvate  (intracellular)
   Genes: Amet_1676 or Amet_4657 or Amet_0506 or Amet_0584 or Amet_1251 or Amet_1252 or Amet_1253 or Amet_1254 or Amet_1986 or Amet_2023 or Amet_2211 or Amet_3836 or MetaCyc_GI5P_1687_MONOMER or MetaCyc_GI5P_4357_MONOMER or MetaCyc_GI5P_4561_MONOMER

9. Pyruvate:carbon-dioxide ligase (ADP-forming) (MNXR4112_i), EC 6.4.1.1
   pyruvate + ATP + bicarbonate <-> H(+) + oxaloacetate + ADP + phosphate  (intracellular)
   Genes: Amet_0579 or Amet_2638 or Amet_3216 or Amet_3220 or Amet_4535 or MetaCyc_GI5P_596_MONOMER

10. acetyl-CoA:oxaloacetate C-acetyltransferase (thioester-hydrolysing) (MNXR1298_i), EC 2.3.3.1, 2.3.3.3, 4.1.3.7
   H2O + acetyl-CoA(4-) + oxaloacetate <-> H(+) + CoA + citrate  (intracellular)
   Genes: Amet_3223 or Amet_3224 or Amet_3225 or Amet_3409 or Amet_3410 or Amet_3411

11. citrate hydro-lyase (cis-aconitate-forming) (MNXR443_i), EC 4.2.1.3, 4.2.1.4
   H2O + cis-aconitate(3-) <-> citrate  (intracellular)
   Genes: Amet_1320 or Amet_3214 or MetaCyc_GI5P_1345_MONOMER

12. acetyl-CoA:oxaloacetate C-acetyltransferase [(pro-S)-carboxymethyl-forming, ADP-phosphorylating] (MNXR389_i), EC 2.3.3.8, 4.1.3.6
   CoA + citrate + ATP <-> acetyl-CoA(4-) + oxaloacetate + ADP + phosphate  (intracellular)
   Genes: Amet_3223 or Amet_3224 or Amet_3225 or Amet_3409 or Amet_3410 or Amet_3411

13. acetyl-CoA:enzyme N6-(dihydrolipoyl)lysine S-acetyltransferase (MNXR15075_i), EC 2.3.1.12
   dihydrolipoylprotein + acetyl-CoA(4-) <-> CoA + [Dihydrolipoyllysine-residue acetyltransferase] S-acetyldihydrolipoyllysine  (intracellular)
   Genes: Amet_1253 or Amet_1251 or Amet_1252 or Amet_1254 or Amet_2023

14. (S)-malate:NAD+ oxidoreductase (MNXR3464_i), EC 1.1.1.299, 1.1.1.37, 1.1.1.38
   H(+) + NADH(2-) + oxaloacetate <-> NAD(+) + (S)-malate  (intracellular)
   Genes: MetaCyc_GI5P_926_MONOMER

15. (S)-malate hydro-lyase (fumarate-forming) (MNXR2338_i), EC 4.2.1.2
   H2O + fumarate(2-) <-> (S)-malate  (intracellular)
   Genes: Amet_3412 or Amet_3413 or MetaCyc_GI5P_3466_MONOMER

16. enzyme N6-(dihydrolipoyl)lysine:NAD+ oxidoreductase (MNXR60456_i), EC 1.8.1.4
   H(+) + NADH(2-) + Enzyme N6-(lipoyl)lysine <-> dihydrolipoylprotein + NAD(+)  (intracellular)
   Genes: Amet_1254 or Amet_2023 or Amet_1198 or Amet_1199 or Amet_1212 or Amet_1213 or Amet_2632 or Amet_2633 or Amet_2634 or Amet_2635 or Amet_4303 or Amet_4304 or Amet_4305 or Amet_4306 or Amet_1251 or Amet_1252 or Amet_1253

17. succinyl-CoA:enzyme N6-(dihydrolipoyl)lysine S-succinyltransferase (MNXR15076_i), EC 2.3.1.61
   dihydrolipoylprotein + succinyl-CoA(5-) <-> CoA + [Dihydrolipoyllysine-residue succinyltransferase] S-succinyldihydrolipoyllysine  (intracellular)
   Genes: Amet_1198 or Amet_1199 or Amet_1212 or Amet_1213 or Amet_1254 or Amet_2023 or Amet_2632 or Amet_2633 or Amet_2634 or Amet_2635 or Amet_4303 or Amet_4304 or Amet_4305 or Amet_4306

18. ATP:oxaloacetate carboxy-lyase (transphosphorylating;phosphoenolpyruvate-forming) (MNXR4383_i), EC 4.1.1.49
   CO(2) + ADP + phosphoenolpyruvate <-> ATP + oxaloacetate  (intracellular)

19. oxalosuccinate carboxy-lyase (2-oxoglutarate-forming) (MNXR5404_i), EC 1.1.1.41, 1.1.1.42, 4.1.1.-
   H(+) + oxalatosuccinate(3-) <-> CO(2) + 2-oxoglutarate  (intracellular)
   Genes: Amet_1319

20. Isocitrate:NADP+ oxidoreductase (MNXR35657_i), EC 1.1.1.42
   H(+) + oxalatosuccinate(3-) + NADPH <-> NADP(+) + isocitrate(3-)  (intracellular)
   Genes: Amet_1319

21. Succinate:CoA ligase (ADP-forming) (MNXR4958_i), EC 6.2.1.4, 6.2.1.5
   ADP + phosphate + succinyl-CoA(5-) <-> CoA + succinate(2-) + ATP  (intracellular)
   Genes: Amet_0484 or Amet_0485

22. Succinate:CoA ligase (GDP-forming) (MNXR55927_i), EC 6.2.1.4
   H(+) + CoA + succinate(2-) + GTP <-> GDP(2-) + phosphate + succinyl-CoA(5-)  (intracellular)
   Genes: Amet_0484 or Amet_0485

23. Succinate:CoA ligase (IDP-forming) (MNXR59181_i), EC 6.2.1.4
   H(+) + phosphate + IDP + succinyl-CoA(5-) <-> CoA + succinate(2-) + ITP(3-)  (intracellular)
   Genes: Amet_0484 or Amet_0485

24. Succinate:ubiquinone oxidoreductase (MNXR35686_i), EC 1.3.5.1
   succinate(2-) + Ubiquinone <-> Ubiquinol + fumarate(2-)  (intracellular)
   Genes: Amet_1348 or Amet_3009 or Amet_3460